Pathway: Glyoxylate and dicarboxylate metabolism - Corynebacterium pseudotuberculosis 1002
KEGG pathway cpk00630
Organism: Corynebacterium pseudotuberculosis 1002 (Prokaryotes > Bacteria > Actinomycetota > Corynebacterium)
Genes are placed on KEGG's reference pathway by orthology. The organism may not use every step.
Class: Metabolism > Carbohydrate metabolism

Propanoyl-CoA metabolism, propanoyl-CoA => succinyl-CoA (module M00741, complete in this genome):
(1) Propanoyl-CoA => (S)-Methylmalonyl-CoA. ATP + Propanoyl-CoA + HCO3- <=> ADP + Orthophosphate + (S)-Methylmalonyl-CoA (R01859, EC 6.4.1.3). Catalysed by acetyl-CoA/propionyl-CoA/long-chain acyl-CoA carboxylase, biotin carboxylase, biotin carboxyl carrier protein: CP1002_02420; propionyl-CoA/long-chain acyl-CoA carboxylase carboxyl transferase subunit: CP1002_02465, CP1002_02470; acyl-CoA carboxylase epsilon subunit: CP1002_02460.
(2) (S)-Methylmalonyl-CoA => (R)-Methylmalonyl-CoA. (R)-Methylmalonyl-CoA <=> (S)-Methylmalonyl-CoA (R02765, EC 5.1.99.1). Catalysed by methylmalonyl-CoA/ethylmalonyl-CoA epimerase: mce (CP1002_08840).
(3) (R)-Methylmalonyl-CoA <=> Succinyl-CoA (R00833, EC 5.4.99.2). Catalysed by methylmalonyl-CoA mutase: CP1002_07760, scpA (CP1002_07765).

Glyoxylate cycle (module M00012, partly present):
(1) Acetyl-CoA + Oxaloacetate <=> Citrate. Citrate + CoA <=> Acetyl-CoA + H2O + Oxaloacetate (R00351, EC 2.3.3.1). Catalysed by citrate synthase: CP1002_10090.
(2) Citrate <=> cis-Aconitate. Citrate <=> cis-Aconitate + H2O (R01325, EC 4.2.1.3). Catalysed by aconitate hydratase: acnA (CP1002_07710).
(3) cis-Aconitate <=> Isocitrate. Isocitrate <=> cis-Aconitate + H2O (R01900, EC 4.2.1.3). Catalysed by aconitate hydratase: acnA.
(4) Isocitrate => Glyoxylate. Reaction R00479. No gene is listed for this step.
(5) Acetyl-CoA + Glyoxylate => (S)-Malate. Reaction R00472 or R00473 then R10612. No gene is listed for this step.
(6) (S)-Malate <=> Oxaloacetate. (S)-Malate + NAD+ <=> Oxaloacetate + NADH + H+ (R00342, EC 1.1.1.37). Catalysed by malate dehydrogenase: CP1002_05115.

Further reactions:
  (2S)-Ethylmalonyl-CoA <=> (2R)-Ethylmalonyl-CoA (R09979, EC 5.1.99.1). Catalysed by methylmalonyl-CoA/ethylmalonyl-CoA epimerase: mce.
  2-Phosphoglycolate => Glycolate. 2-Phosphoglycolate + H2O <=> Glycolate + Orthophosphate (R01334, EC 3.1.3.18). Catalysed by phosphoglycolate phosphatase: CP1002_05625.
  Hydrogen peroxide => Oxygen. 2 Hydrogen peroxide <=> Oxygen + 2 H2O (R00009, EC 1.11.1.6). Catalysed by catalase: CP1002_00900.
  Glycine => L-Serine. 5,10-Methylenetetrahydrofolate + Glycine + H2O <=> Tetrahydrofolate + L-Serine (R00945, EC 2.1.2.1). Catalysed by glycine hydroxymethyltransferase: CP1002_09475.
  Glycine => Ammonia. Glycine + Tetrahydrofolate + NAD+ <=> 5,10-Methylenetetrahydrofolate + Ammonia + CO2 + NADH + H+ (R01221, EC 1.4.1.27). Catalysed by glycine cleavage system P protein (glycine dehydrogenase): gcvP (CP1002_05905); dihydrolipoyl dehydrogenase: lpdA (CP1002_01235); glycine cleavage system T protein (aminomethyltransferase): gcvT (CP1002_05900); glycine cleavage system H protein: gcvH (CP1002_05895).
  2-Oxoglutarate + Glyoxylate => 2-Hydroxy-3-oxoadipate. 2-Hydroxy-3-oxoadipate + CO2 <=> 2-Oxoglutarate + Glyoxylate (R00474, EC 2.2.1.5). Catalysed by multifunctional 2-oxoglutarate metabolism enzyme: CP1002_09125.
  L-Glutamate => L-Glutamine. ATP + L-Glutamate + Ammonia <=> ADP + Orthophosphate + L-Glutamine (R00253, EC 6.3.1.2). Catalysed by glutamine synthetase: CP1002_05680, glnA (CP1002_05865).
  D-Glycerate => 2-Phospho-D-glycerate. D-Glycerate + ATP <=> 2-Phospho-D-glycerate + ADP (R08572, EC 2.7.1.165). Catalysed by glycerate 2-kinase: CP1002_06375.

Modules complete in this genome:
  Propanoyl-CoA metabolism, propanoyl-CoA => succinyl-CoA (M00741)
  Glycine cleavage system (M00621)
